Path2Models BMID000000140889: Valine, leucine and isoleucine biosynthesis
Organism: Bacillus tusciae (strain DSM 2912 / NBRC 15312 / T2)
24 reactions and 14 genes.
The model assigns no subsystems; reactions are grouped by the KEGG pathway of their KEGG reaction, so a group may be only a fragment of its pathway. Arrows are two-way because the pipeline did not curate directions.

1. R03898 (MNXR15483_i), EC 4.2.1.35
   H2O + citraconate(2-) ⇌ D-erythro-3-methylmalate(2-)  (intracellular)
   Genes: Btus_2379 or Btus_2380
   KEGG R03898

2. (2R,3S)-3-methylmalate:NAD+ oxidoreductase (MNXR14719_i), EC 1.1.1.85, 1.1.1.n5
   NADH(2-) + CO(2) + 2-oxobutanoate ⇌ D-erythro-3-methylmalate(2-) + NAD(+)  (intracellular)
   Genes: Btus_0949
   KEGG R00994

3. L-leucine:NAD+ oxidoreductase (deaminating) (MNXR5732_i), EC 1.4.1.9
   H(+) + NADH(2-) + NH4(+) + 4-methyl-2-oxopentanoate ⇌ L-leucine zwitterion + H2O + NAD(+)  (intracellular)
   Genes: Btus_1308 or Btus_0253 or Btus_0944
   KEGG R01088

4. L-Leucine:2-oxoglutarate aminotransferase (MNXR31792_i), EC 2.6.1.42, 2.6.1.6, 2.6.1.67
   4-methyl-2-oxopentanoate + L-glutamate ⇌ L-leucine zwitterion + 2-oxoglutarate  (intracellular)
   Genes: Btus_0253 or Btus_0944 or Btus_1308
   KEGG R01090

5. L-Valine:2-oxoglutarate aminotransferase (MNXR32586_i), EC 2.6.1.42, 2.6.1.6
   3-methyl-2-oxobutanoate + L-glutamate ⇌ L-valine zwitterion + 2-oxoglutarate  (intracellular)
   Genes: Btus_0253 or Btus_0944 or Btus_1308
   KEGG R01214

6. L-Isoleucine:2-oxoglutarate aminotransferase (MNXR31743_i), EC 2.6.1.42, 2.6.1.67
   2-oxoglutarate + L-isoleucine zwitterion ⇌ (S)-3-methyl-2-oxovalerate + L-glutamate  (intracellular)
   Genes: Btus_0253 or Btus_0944 or Btus_1308
   KEGG R02199

7. (R)-2,3-Dihydroxy-3-methylpentanoate hydro-lyase (MNXR1536_i), EC 4.2.1.9
   H2O + (S)-3-methyl-2-oxovalerate ⇌ (2R,3R)-2,3-dihydroxy-3-methylpentanoate  (intracellular)
   Genes: Btus_1022
   KEGG R05070

8. (R)-2,3-Dihydroxy-3-methylpentanoate:NADP+ oxidoreductase (isomerizing) (MNXR15892_i), EC 1.1.1.86
   H(+) + (R)-3-hydroxy-3-methyl-2-oxopentanoate + NADPH ⇌ (2R,3R)-2,3-dihydroxy-3-methylpentanoate + NADP(+)  (intracellular)
   Genes: Btus_0947
   KEGG R05068

9. (R)-2,3-Dihydroxy-3-methylbutanoate:NADP+ oxidoreductase (isomerizing) (MNXR15675_i), EC 1.1.1.86
   H(+) + 3-hydroxy-3-methyl-2-oxobutanoate + NADPH ⇌ NADP(+) + 2,3-dihydroxy-3-methylbutanoate  (intracellular)
   Genes: Btus_0947
   KEGG R04440

10. 2,3-Dihydroxy-3-methylbutanoate hydro-lyase (MNXR1535_i), EC 4.2.1.9
   2,3-dihydroxy-3-methylbutanoate ⇌ H2O + 3-methyl-2-oxobutanoate  (intracellular)
   Genes: Btus_1022
   KEGG R01209, R04441

11. acetyl-CoA:3-methyl-2-oxobutanoate C-acetyltransferase (thioester-hydrolysing, carboxymethyl-forming) (MNXR3135_i), EC 2.3.3.13, 4.1.3.12
   H2O + acetyl-CoA(4-) + 3-methyl-2-oxobutanoate ⇌ H(+) + CoA + (2S)-2-isopropylmalate(2-)  (intracellular)
   Genes: Btus_0948
   KEGG R01213

12. 2-Isopropylmalate hydro-lyase (MNXR3134_i), EC 4.2.1.33
   (2S)-2-isopropylmalate(2-) ⇌ 2-isopropylmaleate(2-) + H2O  (intracellular)
   Genes: Btus_2379 or Btus_2380
   KEGG R03968

13. 3-Isopropylmalate hydro-lyase (MNXR3133_i), EC 4.2.1.33
   (2R,3S)-3-isopropylmalate(2-) ⇌ 2-isopropylmaleate(2-) + H2O  (intracellular)
   Genes: Btus_2379 or Btus_2380
   KEGG R04001

14. L-Valine:NAD+ oxidoreductase(deaminating) (MNXR14818_i), EC 1.4.1.23, 1.4.1.9
   H(+) + NADH(2-) + NH4(+) + 3-methyl-2-oxobutanoate ⇌ L-valine zwitterion + H2O + NAD(+)  (intracellular)
   Genes: Btus_1308 or Btus_0253 or Btus_0944
   KEGG R01434

15. 3-Isopropylmalate:NAD+ oxidoreductase (MNXR3132_i), EC 1.1.1.85
   H(+) + NADH(2-) + (2S)-2-isopropyl-3-oxosuccinate(2-) ⇌ NAD(+) + (2R,3S)-3-isopropylmalate(2-)  (intracellular)
   Genes: Btus_0949
   KEGG R04426

16. L-Isoleucine:NAD+ oxidoreductase(deaminating) (MNXR14982_i), EC 1.4.1.9
   H2O + L-isoleucine zwitterion + NAD(+) ⇌ H(+) + NADH(2-) + NH4(+) + (S)-3-methyl-2-oxovalerate  (intracellular)
   Genes: Btus_1308 or Btus_0253 or Btus_0944
   KEGG R02196

17. L-threonine ammonia-lyase (2-oxobutanoate-forming) (MNXR5058_i), EC 4.3.1.19
   NH4(+) + 2-oxobutanoate ⇌ L-threonine zwitterion  (intracellular)
   Genes: Btus_0591
   KEGG R00996

18. L-Valine:pyruvate aminotransferase (MNXR5342_i), EC 2.6.1.66
   3-methyl-2-oxobutanoate + L-alanine zwitterion ⇌ L-valine zwitterion + pyruvate  (intracellular)
   Genes: Btus_0253 or Btus_0944 or Btus_1308
   KEGG R01215

19. pyruvate:2-oxobutanoate acetaldehydetransferase (decarboxylating) (MNXR385_i), EC 2.2.1.6, 4.1.3.18
   H(+) + 2-oxobutanoate + pyruvate ⇌ (S)-2-hydroxy-2-ethyl-3-oxobutanoate + CO(2)  (intracellular)
   Genes: Btus_0283 or Btus_0945 or Btus_0946 or Btus_2445
   KEGG R08648

20. (S)-2-Aceto-2-hydroxybutanoate:NADP+ oxidoreductase (isomerizing) (MNXR15893_i), EC 1.1.1.86, 5.4.99.3
   (S)-2-hydroxy-2-ethyl-3-oxobutanoate ⇌ (R)-3-hydroxy-3-methyl-2-oxopentanoate  (intracellular)
   Genes: Btus_0947
   KEGG R05069

21. pyruvate:pyruvate acetaldehydetransferase (decarboxylating) (MNXR392_i), EC 2.2.1.6, 4.1.3.18
   H(+) + 2 pyruvate ⇌ CO(2) + 2-acetyllactate  (intracellular)
   Genes: Btus_0283 or Btus_0945 or Btus_0946 or Btus_2445
   KEGG R00006, R00226

22. 2-Acetolactate methylmutase (MNXR6714_i), EC 1.1.1.86, 5.4.99.3
   3-hydroxy-3-methyl-2-oxobutanoate ⇌ 2-acetyllactate  (intracellular)
   Genes: Btus_0947
   KEGG R03052, R05071

23. R01652 (MNXR3962_i), EC 1.1.1.85
   H(+) + (2S)-2-isopropyl-3-oxosuccinate(2-) ⇌ CO(2) + 4-methyl-2-oxopentanoate  (intracellular)
   Genes: Btus_0949
   KEGG R01652

24. (R)-2-Methylmalate hydro-lyase (MNXR7636_i), EC 4.2.1.35
   H2O + citraconate(2-) ⇌ D-citramalate(2-)  (intracellular)
   Genes: Btus_2379 or Btus_2380
   KEGG R03896

Genes: Btus_0591, Btus_1308, Btus_0253, Btus_0944, Btus_2379, Btus_2380, Btus_0949, Btus_0947, Btus_0948, Btus_1022, Btus_0283, Btus_0945, Btus_0946, Btus_2445